One subsystem of KBase model GCF_000195995.1, a genome-scale metabolic model of Salmonella enterica subsp. enterica serovar Typhi str. CT18: 9 reactions and 18 genes.
The model file names no subsystems; reactions are grouped by the subsystem or pathway that their identifiers have in BiGG, VMH, KEGG or MetaCyc, so a group may be only a fragment of its pathway.

reaction | equation | compartment | EC | gene rule | PMID
Cadmium-translocating P-type ATPase | H2O [cytosol] + ATP [cytosol] + Cd2+ [cytosol] => ADP [cytosol] + Phosphate [cytosol] + H+ [cytosol] + Cd2+ [extracellular space] | several | 3.6.3.3, 3.6.3.46, 3.A.3.-.- | STY0544 and STY4235 | -
iron (II) transport via ABC system | H2O [cytosol] + ATP [cytosol] + Fe2+ [extracellular space] => ADP [cytosol] + Phosphate [cytosol] + H+ [cytosol] + Fe2+ [cytosol] | several | - | STY4290 | -
phosphate-transporting ATPase | H2O [cytosol] + ATP [cytosol] + Phosphate [extracellular space] <=> ADP [cytosol] + 2 Phosphate [cytosol] + H+ [cytosol] | several | 3.6.3.27, 3.A.1.7.-, 7.3.2.1 | STY3926 and STY3927 and STY3929 and STY3928 | -
zinc transport via ABC system | H2O [cytosol] + ATP [cytosol] + Zn2+ [extracellular space] => ADP [cytosol] + Phosphate [cytosol] + Zn2+ [cytosol] + H+ [cytosol] | several | 3.A.1.15.-, 7.2.2.s | STY2101 and STY2100 and STY2099 | -
K(+)-importing ATPase | H2O [cytosol] + ATP [cytosol] + K+ [extracellular space] => ADP [cytosol] + Phosphate [cytosol] + H+ [cytosol] + K+ [cytosol] | several | 3.6.3.10, 3.6.3.12, 7.2.2.d | STY0746 or STY0747 or STY0745 | -
sulfate-transporting ATPase | H2O [cytosol] + ATP [cytosol] + Sulfate [extracellular space] => ADP [cytosol] + Phosphate [cytosol] + Sulfate [cytosol] + H+ [cytosol] | several | 3.6.3.25 | STY2665 or (STY2679 and STY2681 and STY2680 and STY2678) | -
ATP phosphohydrolase (ferric-ion-transporting) | H2O [cytosol] + ATP [cytosol] + fe3 [extracellular space] => ADP [cytosol] + Phosphate [cytosol] + H+ [cytosol] + fe3 [cytosol] | several | 3.6.3.30, 7.2.2.e | - | -
Mercury (Hg+2) ABC transporter | H2O [cytosol] + ATP [cytosol] + Hg2+ [cytosol] => ADP [cytosol] + Phosphate [cytosol] + H+ [cytosol] + Hg2+ [extracellular space] | several | - | STY0544 and STY4235 | -
thiosulfate transport via ABC system | H2O [cytosol] + ATP [cytosol] + H2S2O3 [extracellular space] => ADP [cytosol] + Phosphate [cytosol] + H+ [cytosol] + H2S2O3 [cytosol] | several | 3.6.3.25, 7.3.2.d | STY2681 or STY2678 | -

Subsystem: Inorganic Ion Transport and Metabolism